One subsystem of The Consensus Genome-Scale Metabolic Model of Yeast (hongzhonglu/digital_cell_course), a genome-scale metabolic model of Saccharomyces cerevisiae S288C: 11 reactions and 13 genes.

- L-glutamate + oxaloacetate => 2-oxoglutarate + L-aspartate in the mitochondrion. aspartate transaminase (EC 2.6.1.1), encoded by AAT1. PMID 1482685.
- 2-oxoglutarate + L-aspartate <=> L-glutamate + oxaloacetate in the peroxisome. aspartate transaminase (EC 2.6.1.1), encoded by AAT2. PMID 9288922.
- H2O + 2-Oxoglutaramate <=> 2-oxoglutarate + ammonium in the cytoplasm. Monoamide of a dicarboxylic acid amidohydrolase (EC 3.5.1.3), encoded by NIT3. added after new annotation (PR #142)
- 2-oxoglutarate + gamma-aminobutyrate => L-glutamate + succinic semialdehyde in the cytoplasm. 4-aminobutyrate transaminase (EC 2.6.1.19), encoded by UGA1. PMID 10590462.
- 2-oxoglutarate + L-aspartate <=> L-glutamate + oxaloacetate in the cytoplasm. aspartate transaminase (EC 2.6.1.1), encoded by AAT2. PMID 1859361.
- ammonium + ATP + L-glutamate => ADP + H+ + L-glutamine + phosphate in the cytoplasm. glutamine synthetase (EC 6.3.1.2), encoded by GLN1. PMID 9611819.
- ATP + H2O + L-aspartate + L-glutamine => AMP + diphosphate + H+ + L-asparagine + L-glutamate in the cytoplasm. asparagine synthase (glutamine-hydrolysing) (EC 6.3.5.4), encoded by ASN2 or ASN1. PMID 9881155.
- 2-oxoglutarate + L-alanine <=> L-glutamate + pyruvate in the cytoplasm. L-Alanine:2-oxoglutarate aminotransferase (EC 2.6.1.2), encoded by ALT2. added after new annotation (PR #142)
- D-fructose 6-phosphate + L-glutamine => alpha-D-glucosamine 6-phosphate + L-glutamate in the cytoplasm. glutamine-fructose-6-phosphate transaminase (EC 2.6.1.16), encoded by YMR084W or GFA1. PMID 2656689. alternative MetaNetX ID MNXR124393 (PR #220)
- H2O + NADP(+) + succinic semialdehyde => 2 H+ + NADPH + succinate in the cytoplasm. succinate-semialdehyde dehydrogenase (NADP) (EC 1.2.1.16), encoded by UGA2. PMID 11031268.
- 2-oxoglutarate + ammonium + H+ + NADPH => H2O + L-glutamate + NADP(+) in the cytoplasm. glutamate dehydrogenase (NADP) (EC 1.4.1.4), encoded by GDH3 or GDH1.

Genes: UGA1, ASN2, ASN1, AAT2, AAT1, GDH3, GDH1, GLN1, YMR084W, GFA1, UGA2, ALT2, NIT3

Subsystem: Alanine, aspartate and glutamate metabolism